DNA replication - Variovorax sp. EBFNA2
KEGG pathway vae03030
Organism: Variovorax sp. EBFNA2 (Prokaryotes > Bacteria > Betaproteobacteria > Variovorax)
Projected from a reference pathway through KEGG orthologs, so not all of it need apply to this organism.
Only part of this genome's gene assignments is listed here.
Class: Genetic Information Processing > Replication and repair

A complex network of interacting proteins and enzymes is required for DNA replication. Generally, DNA replication follows a multistep enzymatic pathway. At the DNA replication fork, a DNA helicase (DnaB or MCM complex) precedes the DNA synthetic machinery and unwinds the duplex parental DNA in cooperation with the SSB or RPA. On the leading strand, replication occurs continuously in a 5 to 3 direction, whereas on the lagging strand, DNA replication occurs discontinuously by synthesis and joining of short Okazaki fragments. In prokaryotes, the leading strand replication apparatus consists of a DNA polymerase (pol III core), a sliding clamp (beta), and a clamp loader (gamma delta complex). The DNA primase (DnaG) is needed to form RNA primers. Normally, during replication of the lagging-strand DNA template, an RNA primer is removed either by an RNase H or by the 5 to 3 exonuclease activity of DNA pol I, and the DNA ligase joins the Okazaki fragments. In eukaryotes, three DNA polymerases (alpha, delta, and epsilon) have been identified. DNA primase forms a permanent complex with DNA polymerase alpha. PCNA and RFC function as a clamp and a clamp loader. FEN 1 and RNase H1 remove the RNA from the Okazaki fragments and DNA ligase I joins the DNA.

Genes:
ligA (RZE79_15505): DNA ligase (NAD+) [K01972; EC 6.5.1.2]
dnaB (RZE79_10820): replicative DNA helicase [K02314; EC 5.6.2.3]
dnaG (RZE79_10495): DNA primase [K02316; EC 2.7.7.101]
polA (RZE79_08695): DNA polymerase I [K02335; EC 2.7.7.7]
dnaE (RZE79_13270): DNA polymerase III subunit alpha [K02337; EC 2.7.7.7]
dnaN (RZE79_00010): DNA polymerase III subunit beta [K02338; EC 2.7.7.7]
holA (RZE79_02335): DNA polymerase III subunit delta [K02340; EC 2.7.7.7]
RZE79_14910: DNA polymerase III subunit delta' [K02341; EC 2.7.7.7]
dnaQ (RZE79_18870): DNA polymerase III subunit epsilon [K02342; EC 2.7.7.7]
dnaX (RZE79_17360): DNA polymerase III subunit gamma/tau [K02343; EC 2.7.7.7]
ssb (RZE79_02125): single-strand DNA-binding protein [K03111]
rnhB (RZE79_14340): ribonuclease HII [K03470; EC 3.1.26.4]
